One subsystem of SRR9222366.asm1 (Gibbons-Lab/2021_microbiome_course_data), a genome-scale metabolic model of an organism or community that the file does not name: 5 reactions and 9 genes.
The model file names no subsystems; reactions are grouped by the subsystem or pathway that their identifiers have in BiGG, VMH, KEGG or MetaCyc, so a group may be only a fragment of its pathway.

reaction | equation | compartment | EC | gene rule | PMID
CELLBpts_2 | Cellobiose [extracellular space] + 2 H+ [cytosol] + Phosphoenolpyruvate [cytosol] -> Cellobiose 6 phosphate C12H21O14P [cytosol] + Pyruvate [cytosol] | several | - | k79_7318_3 or k79_7420_3 or (k79_48_7 and k79_6610_1 and k79_7318_2) or (k79_7318_1 and k79_7318_2 and k79_7318_3) | -
DACHpts | Diacetylchitobiose [extracellular space] + Phosphoenolpyruvate [cytosol] -> Diacetylchitobiose-6-phosphate [cytosol] + Pyruvate [cytosol] | several | - | k79_7318_3 | -
GLCADpts | Alpha D-glucose [extracellular space] + Phosphoenolpyruvate [cytosol] -> Alpha-D-glucose 6 phosphate [cytosol] + Pyruvate [cytosol] | several | - | k79_8870_2 | -
D-sorbitol transport via PEP:Pyr PTS | Phosphoenolpyruvate [cytosol] + D-Sorbitol [extracellular space] -> Pyruvate [cytosol] + D-Sorbitol 6-phosphate [cytosol] | several | - | k79_7151_5 | -
TGTpts | Phosphoenolpyruvate [cytosol] + Tagatose [extracellular space] -> Pyruvate [cytosol] + D-Tagatose 6-phosphate [cytosol] | several | - | k79_5288_2 | -

Genes: k79_7318_3, k79_7420_3, k79_48_7, k79_6610_1, k79_7318_2, k79_7318_1, k79_8870_2, k79_7151_5, k79_5288_2

Subsystem: PEP-dependent transporter